One subsystem of iECW_1372 (Elkiscoming/network-science), a genome-scale metabolic model of an organism or community that the file does not name: 6 reactions.

Boundary reactions, extracellular space, both ways: D-Glucose.
Boundary reactions, extracellular space, leaves the system: Salmochelin-S4; Salmochelin-S4-Fe-III; Salmochelin-SX; KO-KDO-LIPID A; 4-Hydroxyphenylacetate.

Subsystem: Extracellular exchange